Cardiolipin Biosynthesis CL(11:0/i-20:0/i-20:0/21:0) (SMP0263226)

Organism: Mus musculus
Category: Metabolite Pathway / Metabolic

Description
Cardiolipin (CL) is an important component of the inner mitochondrial membrane where it constitutes about 20% of the total lipid composition. It is essential for the optimal function of numerous enzymes that are involved in mitochondrial energy metabolism (Wikipedia). Cardiolipin biosynthesis occurs mainly in the mitochondria, but there also exists an alternative synthesis route for CDP-diacylglycerol that takes place in the endoplasmic reticulum. This second route may supplement this pathway. All membrane-localized enzymes are coloured dark green in the image. First, dihydroxyacetone phosphate (or glycerone phosphate) from glycolysis is used by the cytosolic enzyme glycerol-3-phosphate dehydrogenase [NAD(+)] to synthesize sn-glycerol 3-phosphate. Second, the mitochondrial outer membrane enzyme glycerol-3-phosphate acyltransferase esterifies an acyl-group to the sn-1 position of sn-glycerol 3-phosphate to form 1-acyl-sn-glycerol 3-phosphate (lysophosphatidic acid or LPA). Third, the enzyme 1-acyl-sn-glycerol-3-phosphate acyltransferase converts LPA into phosphatidic acid (PA or 1,2-diacyl-sn-glycerol 3-phosphate) by esterifying an acyl-group to the sn-2 position of the glycerol backbone. PA is then transferred to the inner mitochondrial membrane to continue cardiolipin synthesis. Fourth, magnesium-dependent phosphatidate cytidylyltransferase catalyzes the conversion of PA into CDP-diacylglycerol. Fifth, CDP-diacylglycerol--glycerol-3-phosphate 3-phosphatidyltransferase synthesizes phosphatidylglycerophosphate (PGP). Sixth, phosphatidylglycerophosphatase and protein-tyrosine phosphatase dephosphorylates PGP to form phosphatidylglycerol (PG). Last, cardiolipin synthase catalyzes the synthesis of cardiolipin by transferring a phosphatidyl group from a second CDP-diacylglycerol to PG. It requires a divalent metal cation cofactor.

References
PMID 3027100, PMID 3755721, PMID 3015943, PMID 1721057, PMID 16682971, PMID 16141072